29391.22 (emmamglass/Bacterial_Pathogens_GENRE_Database): Aminobenzoate degradation
Organism: Gemella morbillorum
3 reactions and 6 genes.
The model file names no subsystems; reactions are grouped by the subsystem or pathway that their identifiers have in BiGG, VMH, KEGG or MetaCyc, so a group may be only a fragment of its pathway.
Identifiers like vei:Veis_0353 are KEGG genes, often of other species, which seem to stand in for this genome's matching genes.

1. Acylamide aminohydrolase, EC 3.5.1.4
   Benzamide + H2O → Benzoate + NH3  (cytosol)
   Genes: vei:Veis_0353 or gmo:NCTC11323_00329 or lagg:B0E33_10030 or fbt:D770_25305

2. 4-Nitrophenylphosphatase, EC 3.1.3.1, 3.1.3.2, 3.1.3.41
   4-Nitrophenyl phosphate + H2O ⇌ PNP + Phosphate  (cytosol)
   Genes: gmo:NCTC11323_01127

3. vanillin:NAD oxidoreductase, EC 1.2.1.67
   Vanillin + H2O + NAD ⇌ Vanillate + NADH + 2 H+  (cytosol)
   Genes: phr:C6569_00880

Genes: vei:Veis_0353, gmo:NCTC11323_00329, lagg:B0E33_10030, fbt:D770_25305, gmo:NCTC11323_01127, phr:C6569_00880